ModelinRefCondition_pre5 (SystemsBioinformatics/cbmpy): Citric Acid Cycle
Organism: an organism or community that the file does not name
7 reactions.
The model file names no subsystems; reactions are grouped by the subsystem or pathway that their identifiers have in BiGG, VMH, KEGG or MetaCyc, so a group may be only a fragment of its pathway.

reaction | equation | compartment | EC | gene rule | PMID
isocitrate dehydrogenase (NADP) | NADP+ + Isocitrate -> CO2 + NADPH + 2-Oxoglutarate | cytosol | - | - | -
2 oxoglutarate decarboxylase | 2-Oxoglutarate + H+ -> CO2 + Succinic semialdehyde | cytosol | 4.1.1.71 | - | -
Succinate dehydrogenase | Succinate [cytosol] + FAD [cytosol] <-> FADH2 [extracellular space] + Fumarate [cytosol] | several | 1.3.5.1 | - | -
fumarase | H2O + Fumarate <-> L-Malate | cytosol | 4.2.1.2 | - | -
malate dehydrogenase | NAD+ + L-Malate <-> H+ + NADH + Oxaloacetate | cytosol | 1.1.1.299, 1.1.1.37 | - | -
citrate synthase | H2O + Acetyl-CoA + Oxaloacetate -> H+ + CoA + Citrate | cytosol | 2.3.3.1, 2.3.3.16, 2.3.3.3 | - | -
succinyl-CoA synthetase (ADP-forming) | ATP + CoA + Succinate <-> ADP + Phosphate + Succinyl-CoA | cytosol | 6.2.1.5 | - | -